One subsystem of C_beijerinckii_791 (DriesClose/Validation-PaRMMoSaHN), a genome-scale metabolic model of an organism or community that the file does not name: 96 reactions and 12 genes.

- ATP + CoA + Butyrate => PPi + H+ + AMP + Butyryl-CoA in the cytosol. Butanoate:CoA ligase (AMP-forming) (EC 6.2.1.3), encoded by HFBJIN_10905. KEGG R01176; MetaNetX MNXR106852.
- ATP + CoA + Palmitate => PPi + H+ + AMP + Palmitoyl-CoA in the cytosol. Palmitate:CoA ligase (AMP-forming) (EC 6.2.1.3), encoded by HFBJIN_10905. KEGG R01280; MetaNetX MNXR99153.
- ATP + CoA + fa1 => PPi + AMP + fa1coa in the cytosol. FACOAL140(ISO) (EC 6.2.1.3), encoded by HFBJIN_10905.
- ATP + CoA + fa4 => PPi + AMP + fa4coa in the cytosol. FACOAL150(anteiso) (EC 6.2.1.3), encoded by HFBJIN_10905.
- ATP + CoA + fa3 => PPi + AMP + fa3coa in the cytosol. FACOAL150(ISO) (EC 6.2.1.3), encoded by HFBJIN_10905.
- ATP + CoA + fa6 => PPi + AMP + fa6coa in the cytosol. FACOAL160(ISO) (EC 6.2.1.3), encoded by HFBJIN_10905.
- ATP + CoA + fa12 => PPi + AMP + fa12coa in the cytosol. FACOAL170(anteiso) (EC 6.2.1.3), encoded by HFBJIN_10905.
- ATP + CoA + fa11 => PPi + AMP + fa11coa in the cytosol. FACOAL170(ISO) (EC 6.2.1.3), encoded by HFBJIN_10905.
- H+ + NADH + (2E)-Dodecenoyl-[acp] => NAD + Dodecanoyl-ACP in the cytosol. Dodecanoyl-[acyl-carrier protein]:malonyl-CoA C-acyltransferase(decarboxylating, oxoacyl- and enoyl-reducing) (EC 1.3.1.9), encoded by HFBJIN_10850 or HFBJIN_10905. KEGG R04724; MetaNetX MNXR109080.
- H+ + Dodecanoyl-ACP + Malonyl-acyl-carrierprotein- => CO2 + 3-oxotetradecanoyl-acp + ACP in the cytosol. dodecanoyl-[acyl-carrier-protein]:malonyl-[acyl-carrier-protein] C-acyltransferase (decarboxylating) (EC 2.3.1.179, 2.3.1.41), encoded by HFBJIN_05810 or HFBJIN_05830 or HFBJIN_10905 or HFBJIN_20365. KEGG R04726; MetaNetX MNXR109082.
- NADP + HMA <=> H+ + NADPH + 3-oxotetradecanoyl-acp in the cytosol. (3R)-3-Hydroxytetradecanoyl-[acyl-carrier-protein]:NADP+ oxidoreductase (EC 2.3.1.86), encoded by HFBJIN_10905 or HFBJIN_12485 or HFBJIN_17465 or HFBJIN_19930. KEGG R04566; MetaNetX MNXR94944.
- H2O + Dodecanoyl-ACP => H+ + ACP + ddca in the cytosol. Dodecanoyl-[acyl-carrier-protein] hydrolase (EC 3.1.2.21), encoded by HFBJIN_03300 or HFBJIN_07820 or HFBJIN_24465. KEGG R04014; MetaNetX MNXR108591.
- ATP + CoA + ddca => PPi + H+ + AMP + Lauroyl-CoA in the cytosol. acyl-coenzyme A ligase (EC 6.2.1.3), encoded by HFBJIN_10905. MetaNetX MNXR120051.
- (R)-3-Hydroxybutanoyl-[acyl-carrier protein] => H2O + But-2-enoyl-[acyl-carrier protein] in the cytosol. (3R)-3-Hydroxybutanoyl-[acyl-carrier-protein] hydro-lyase (EC 4.2.1.59, 4.2.1.58, 4.2.1.60, 4.2.1.61), encoded by HFBJIN_05840. KEGG R04428; MetaNetX MNXR94886.
- H+ + NADH + But-2-enoyl-[acyl-carrier protein] => NAD + Butyryl-ACP in the cytosol. Butyryl-[acyl-carrier protein]:malonyl-CoA C-acyltransferase(decarboxylating, oxoacyl- and enoyl-reducing) (EC 1.3.1.9), encoded by HFBJIN_10850 or HFBJIN_10905. KEGG R04429; MetaNetX MNXR108883.
- H+ + Butyryl-ACP + Malonyl-acyl-carrierprotein- => CO2 + 3-Oxohexanoyl-[acp] + ACP in the cytosol. butyryl-[acyl-carrier protein]:malonyl-[acyl-carrier-protein] C-acyltransferase (decarboxylating) (EC 2.3.1.179, 2.3.1.41), encoded by HFBJIN_05810 or HFBJIN_05830 or HFBJIN_10905 or HFBJIN_20365. KEGG R04952; MetaNetX MNXR109245.
- NADP + D-3-Hydroxyhexanoyl-[acp] <=> H+ + NADPH + 3-Oxohexanoyl-[acp] in the cytosol. (3R)-3-Hydroxyhexanoyl-[acyl-carrier-protein]:NADP+ oxidoreductase (EC 2.3.1.86), encoded by HFBJIN_10905 or HFBJIN_12485 or HFBJIN_17465 or HFBJIN_19930. KEGG R04953; MetaNetX MNXR94952.
- (R)-3-Hydroxyacyl-[acyl-carrier protein] <=> H2O + But-2-enoyl-[acyl-carrier protein] in the cytosol. 3-hydroxyacyl-[acyl-carrier-protein] dehydratase (n-C4:0) (EC 4.2.1.59, 4.2.1.58, 4.2.1.60, 4.2.1.61), encoded by HFBJIN_05840.
- D-3-Hydroxyhexanoyl-[acp] <=> H2O + (2E)-Hexenoyl-[acp] in the cytosol. (3R)-3-Hydroxybutanoyl-[acyl-carrier-protein] hydro-lyase (EC 2.3.1.86), encoded by HFBJIN_05840 or HFBJIN_10905. KEGG R04954; MetaNetX MNXR94887.
- H+ + NADH + (2E)-Hexenoyl-[acp] => NAD + Hexanoyl-ACP in the cytosol. Hexanoyl-[acyl-carrier protein]:malonyl-CoA C-acyltransferase(decarboxylating, oxoacyl- and enoyl-reducing) (EC 1.3.1.9), encoded by HFBJIN_10850 or HFBJIN_10905. KEGG R04955; MetaNetX MNXR109246.
- H+ + Hexanoyl-ACP + Malonyl-acyl-carrierprotein- => CO2 + 3-oxooctanoyl-acp + ACP in the cytosol. hexanoyl-[acyl-carrier protein]:malonyl-[acyl-carrier-protein] C-acyltransferase (decarboxylating) (EC 2.3.1.179, 2.3.1.41), encoded by HFBJIN_05810 or HFBJIN_05830 or HFBJIN_10905 or HFBJIN_20365. KEGG R04957; MetaNetX MNXR109248.
- NADP + (R)-3-Hydroxyoctanoyl-[acyl-carrier protein] <=> H+ + NADPH + 3-oxooctanoyl-acp in the cytosol. (3R)-3-Hydroxyoctanoyl-[acyl-carrier-protein]:NADP+ oxidoreductase (EC 2.3.1.86), encoded by HFBJIN_10905 or HFBJIN_12485 or HFBJIN_17465 or HFBJIN_19930. KEGG R04536; MetaNetX MNXR94953.
- R-3-hydroxypalmitoyl-acyl-carrierprotein- <=> H2O + (2E)-Hexadecenoyl-[acp] in the cytosol. (3R)-3-Hydroxypalmitoyl-[acyl-carrier-protein] hydro-lyase (EC 2.3.1.86), encoded by HFBJIN_05840 or HFBJIN_10905. KEGG R04544; MetaNetX MNXR94881.
- H+ + NADH + (2E)-Hexadecenoyl-[acp] => NAD + hexadecanoyl-acp in the cytosol. Hexadecanoyl-[acyl-carrier protein]:malonyl-CoA C-acyltransferase(decarboxylating, oxoacyl- and enoyl-reducing) (EC 1.3.1.9), encoded by HFBJIN_10850 or HFBJIN_10905. KEGG R04969; MetaNetX MNXR109258.
- H+ + NADH + (2E)-Hexadecenoyl-[acp] => NAD + Palmitoyl-ACP in the cytosol. trans hexadecenoyl-[acp] reductase (EC 1.3.1.9), encoded by HFBJIN_10850.
- H+ + Malonyl-acyl-carrierprotein- + Palmitoyl-ACP => CO2 + ACP + 3-Oxooctadecanoyl-[acyl-carrier protein] in the cytosol. 3-oxoacyl-[acyl-carrier-protein] synthase (n-C18:0) (EC 2.3.1.179, 2.3.1.41), encoded by HFBJIN_05830 or HFBJIN_20365.
- H+ + NADPH + 3-Oxooctadecanoyl-[acyl-carrier protein] <=> NADP + R-3-Hydroxyoctadecanoyl-acyl-carrierprotein- in the cytosol. 3-oxoacyl-[acyl-carrier-protein] reductase (n-C18:0) (EC 1.1.1.100), encoded by HFBJIN_12485 or HFBJIN_17465 or HFBJIN_19930.
- R-3-Hydroxyoctadecanoyl-acyl-carrierprotein- => H2O + trans-octadec-2-enoyl-[acyl-carrier protein] in the cytosol. 3-hydroxyacyl-[acyl-carrier-protein] dehydratase (n-C18:0) (EC 4.2.1.59, 4.2.1.58, 4.2.1.60, 4.2.1.61), encoded by HFBJIN_05840. KEGG R07764; MetaNetX MNXR94883.
- (R)-3-Hydroxyoctanoyl-[acyl-carrier protein] => H2O + (2E)-Octenoyl-[acp] in the cytosol. (3R)-3-Hydroxybutanoyl-[acyl-carrier-protein] hydro-lyase (EC 2.3.1.86), encoded by HFBJIN_05840 or HFBJIN_10905. KEGG R04537; MetaNetX MNXR94888.
- H+ + NADH + (2E)-Octenoyl-[acp] => NAD + Octanoyl-ACP in the cytosol. Octanoyl-[acyl-carrier protein]:malonyl-CoA C-acyltransferase(decarboxylating, oxoacyl- and enoyl-reducing) (EC 1.3.1.9), encoded by HFBJIN_10850 or HFBJIN_10905. KEGG R04958; MetaNetX MNXR109249.
- H+ + Octanoyl-ACP + Malonyl-acyl-carrierprotein- => CO2 + 3-oxodecanoyl-acp + ACP in the cytosol. Octanoyl-[acyl-carrier protein]:malonyl-[acyl-carrier-protein] C-acyltransferase (decarboxylating) (EC 2.3.1.179, 2.3.1.41), encoded by HFBJIN_05810 or HFBJIN_05830 or HFBJIN_10905 or HFBJIN_20365. KEGG R04960; MetaNetX MNXR109251.
- H+ + NADPH + 3-oxodecanoyl-acp => NADP + (R)-3-Hydroxydecanoyl-[acyl-carrier protein] in the cytosol. (3R)-3-Hydroxydecanoyl-[acyl-carrier-protein]:NADP+ oxidoreductase (EC 2.3.1.86), encoded by HFBJIN_10905 or HFBJIN_12485 or HFBJIN_17465 or HFBJIN_19930. KEGG R04534; MetaNetX MNXR94941.
- (R)-3-Hydroxydecanoyl-[acyl-carrier protein] <=> H2O + (2E)-Decenoyl-[acp] in the cytosol. (3R)-3-Hydroxybutanoyl-[acyl-carrier-protein] hydro-lyase (EC 2.3.1.86), encoded by HFBJIN_05840 or HFBJIN_10905. KEGG R04535; MetaNetX MNXR94876.
- H+ + NADH + (2E)-Decenoyl-[acp] => NAD + Decanoyl-ACP in the cytosol. Decanoyl-[acyl-carrier protein]:malonyl-CoA C-acyltransferase(decarboxylating, oxoacyl- and enoyl-reducing) (EC 1.3.1.9), encoded by HFBJIN_10850 or HFBJIN_10905. KEGG R04961; MetaNetX MNXR109252.
- H+ + Decanoyl-ACP + Malonyl-acyl-carrierprotein- => CO2 + 3-oxododecanoyl-acp + ACP in the cytosol. Decanoyl-[acyl-carrier protein]:malonyl-[acyl-carrier-protein] C-acyltransferase (decarboxylating) (EC 2.3.1.179, 2.3.1.41), encoded by HFBJIN_05810 or HFBJIN_05830 or HFBJIN_10905 or HFBJIN_20365. KEGG R04963; MetaNetX MNXR109254.
- NADP + D-3-Hydroxydodecanoyl-[acp] <=> H+ + NADPH + 3-oxododecanoyl-acp in the cytosol. (3R)-3-Hydroxydodecanoyl-[acyl-carrier-protein]:NADP+ oxidoreductase (EC 2.3.1.86), encoded by HFBJIN_10905 or HFBJIN_12485 or HFBJIN_17465 or HFBJIN_19930. KEGG R04964; MetaNetX MNXR94942.
- H2O + Decanoyl-ACP => H+ + ACP + Decanoate in the cytosol. fatty-acyl-ACP hydrolase (EC 3.1.2.14), no gene assigned. KEGG R08158; MetaNetX MNXR111735.
- ATP + CoA + Decanoate => PPi + H+ + AMP + Decanoyl-CoA in the cytosol. fatty-acid--CoA ligase (decanoate), peroxisomal (EC 6.2.1.3), encoded by HFBJIN_10905. MetaNetX MNXR118203.
- H2O + Octanoyl-ACP => H+ + ACP + octanoate in the cytosol. fatty-acyl-ACP hydrolase (EC 3.1.2.14), no gene assigned. KEGG R08157; MetaNetX MNXR111734.
- ATP + CoA + octanoate => PPi + H+ + AMP + Octanoyl-CoA in the cytosol. octanoyl-CoA ligase (EC 6.2.1.3), encoded by HFBJIN_10905. MetaNetX MNXR99205.
- HMA <=> H2O + (2E)-Tetradecenoyl-[acp] in the cytosol. (3R)-3-Hydroxypalmitoyl-[acyl-carrier-protein] hydro-lyase (EC 2.3.1.86), encoded by HFBJIN_05840 or HFBJIN_10905. KEGG R04568; MetaNetX MNXR94879.
- H+ + NADH + (2E)-Tetradecenoyl-[acp] => NAD + Myristoyl-ACP in the cytosol. Tetradecanoyl-[acyl-carrier protein]:malonyl-CoA C-acyltransferase(decarboxylating, oxoacyl- and enoyl-reducing) (EC 1.3.1.9), encoded by HFBJIN_10850 or HFBJIN_10905. KEGG R04966; MetaNetX MNXR109255.
- H+ + Myristoyl-ACP + Malonyl-acyl-carrierprotein- => CO2 + 3-oxohexadecanoyl-acp + ACP in the cytosol. Tetradecanoyl-[acyl-carrier protein]:malonyl-[acyl-carrier-protein] C-acyltransferase (decarboxylating) (EC 2.3.1.179, 2.3.1.41), encoded by HFBJIN_05810 or HFBJIN_05830 or HFBJIN_10905 or HFBJIN_20365. KEGG R04968; MetaNetX MNXR109257.
- NADP + R-3-hydroxypalmitoyl-acyl-carrierprotein- <=> H+ + NADPH + 3-oxohexadecanoyl-acp in the cytosol. (3R)-3-Hydroxypalmitoyl-[acyl-carrier-protein]:NADP+ oxidoreductase (EC 2.3.1.86), encoded by HFBJIN_10905 or HFBJIN_12485 or HFBJIN_17465 or HFBJIN_19930. KEGG R04543; MetaNetX MNXR94946.
- H2O + Myristoyl-ACP => H+ + ACP + Myristic acid in the cytosol. fatty-acyl-ACP hydrolase (EC 3.1.2.14), no gene assigned. KEGG R08159; MetaNetX MNXR111736.
- ATP + CoA + Myristic acid => PPi + H+ + AMP + Myristoyl-CoA in the cytosol. acyl-coenzyme A ligase (EC 6.2.1.3), encoded by HFBJIN_10905.
- NADP + (R)-3-Hydroxybutanoyl-[acyl-carrier protein] <=> H+ + NADPH + Acetoacetyl-ACP in the cytosol. (3R)-3-Hydroxybutanoyl-[acyl-carrier protein]:NADP+ oxidoreductase (EC 2.3.1.86), encoded by HFBJIN_10905 or HFBJIN_12485 or HFBJIN_17465 or HFBJIN_19930. KEGG R04533; MetaNetX MNXR94951.
- H+ + NADH + trans-2,3-Dehydroacyl-[acyl-carrier protein] => NAD + Acyl-[acyl-carrier protein] in the cytosol. acyl-[acyl-carrier-protein]:NAD+ oxidoreductase (EC 1.3.1.9), encoded by HFBJIN_10850. KEGG R01403; MetaNetX MNXR106970.
- R-3-hydroxypalmitoyl-acyl-carrierprotein- <=> H2O + 2-Hexadecenoyl-[acyl-carrier protein] in the cytosol. (3R)-3-Hydroxypalmitoyl-[acyl-carrier protein] hydro-lyase (EC 4.2.1.59, 4.2.1.58, 4.2.1.60, 4.2.1.61), encoded by HFBJIN_05840.
- H+ + NADH + (2E)-Octadecenoyl-[acp] => NAD + Stearoyl-[acyl-carrier protein] in the cytosol. rxn07579 (EC 1.3.1.9), encoded by HFBJIN_10850. KEGG R07765; MetaNetX MNXR111353.
- H2O + Stearoyl-[acyl-carrier protein] => H+ + ACP + ocdca in the cytosol. RXN-9548 (EC 3.1.2.14), no gene assigned.
- ATP + CoA + ocdca => PPi + H+ + AMP + strcoa in the cytosol. acyl-coenzyme A ligase (EC 6.2.1.3), encoded by HFBJIN_10905. MetaNetX MNXR99164.
- H+ + Malonyl-acyl-carrierprotein- + cis-dec-3-enoyl-[acyl-carrier protein] => CO2 + ACP + 3-oxo-cis-dodec-5-enoyl-[acyl-carrier protein] in the cytosol. 3-oxoacyl-[acyl-carrier-protein] synthase (n-C12:1) (EC 2.3.1.179, 2.3.1.41), encoded by HFBJIN_05830 or HFBJIN_20365.
- H+ + NADPH + 3-oxo-cis-dodec-5-enoyl-[acyl-carrier protein] <=> NADP + (R)-3-hydroxy-cis-dodec-5-enoyl-[acyl-carrier protein] in the cytosol. 3-oxoacyl-[acyl-carrier-protein] reductase (n-C12:1) (EC 1.1.1.100), encoded by HFBJIN_12485 or HFBJIN_17465 or HFBJIN_19930.
- (R)-3-hydroxy-cis-dodec-5-enoyl-[acyl-carrier protein] => H2O + trans-3-cis-5-dodecenoyl-[acyl-carrier protein] in the cytosol. 3-hydroxyacyl-[acyl-carrier-protein] dehydratase (n-C12:1) (EC 4.2.1.59, 4.2.1.58, 4.2.1.60, 4.2.1.61), encoded by HFBJIN_05840.
- H+ + NADH + trans-3-cis-5-dodecenoyl-[acyl-carrier protein] <=> NAD + cis-dodec-5-enoyl-[acyl-carrier protein] in the cytosol. enoyl-[acyl-carrier-protein] reductase (NADH) (n-C12:1) (EC 1.3.1.9), encoded by HFBJIN_10850.
- H+ + Malonyl-acyl-carrierprotein- + cis-dodec-5-enoyl-[acyl-carrier protein] => CO2 + ACP + 3-oxo-cis-myristol-7-eoyl-[acyl-carrier protein] in the cytosol. 3-oxoacyl-[acyl-carrier-protein] synthase (n-C14:1) (EC 2.3.1.179, 2.3.1.41), encoded by HFBJIN_05830 or HFBJIN_20365.
- H+ + NADPH + 3-oxo-cis-myristol-7-eoyl-[acyl-carrier protein] <=> NADP + (R)-3-hydroxy-cis-myristol-7-eoyl-[acyl-carrier protein] in the cytosol. 3-oxoacyl-[acyl-carrier-protein] reductase (n-C14:1) (EC 1.1.1.100), encoded by HFBJIN_12485 or HFBJIN_17465 or HFBJIN_19930.
- (R)-3-hydroxy-cis-myristol-7-eoyl-[acyl-carrier protein] => H2O + trans-3-cis-7-myristoleoyl-[acyl-carrier protein] in the cytosol. 3-hydroxyacyl-[acyl-carrier-protein] dehydratase (n-C14:1) (EC 4.2.1.59, 4.2.1.58, 4.2.1.60, 4.2.1.61), encoded by HFBJIN_05840.
- H+ + NADH + trans-3-cis-7-myristoleoyl-[acyl-carrier protein] <=> NAD + Tetradecenoyl-ACP in the cytosol. enoyl-[acyl-carrier-protein] reductase (NADH) (n-C14:1) (EC 1.3.1.9), encoded by HFBJIN_10850.
- H+ + Malonyl-acyl-carrierprotein- + Tetradecenoyl-ACP => CO2 + ACP + 3-oxo-cis-palm-9-eoyl-[acyl-carrier protein] in the cytosol. 3-oxoacyl-[acyl-carrier-protein] synthase (n-C16:1) (EC 2.3.1.179, 2.3.1.41), encoded by HFBJIN_05830 or HFBJIN_20365.
- H+ + NADPH + 3-oxo-cis-palm-9-eoyl-[acyl-carrier protein] <=> NADP + (R)-3-hydroxy-cis-palm-9-eoyl-[acyl-carrier protein] in the cytosol. 3-oxoacyl-[acyl-carrier-protein] reductase (n-C16:1) (EC 1.1.1.100), encoded by HFBJIN_12485 or HFBJIN_17465 or HFBJIN_19930.
- (R)-3-hydroxy-cis-palm-9-eoyl-[acyl-carrier protein] => H2O + trans-3-cis-9-palmitoleoyl-[acyl-carrier protein] in the cytosol. 3-hydroxyacyl-[acyl-carrier-protein] dehydratase (n-C16:1) (EC 4.2.1.59, 4.2.1.58, 4.2.1.60, 4.2.1.61), encoded by HFBJIN_05840.
- H+ + NADH + trans-3-cis-9-palmitoleoyl-[acyl-carrier protein] <=> NAD + Hexadecenoyl-ACP in the cytosol. enoyl-[acyl-carrier-protein] reductase (NADH) (n-C16:1) (EC 1.3.1.9), encoded by HFBJIN_10850.
- H+ + Malonyl-acyl-carrierprotein- + Hexadecenoyl-ACP => CO2 + ACP + 3-oxo-cis-vacc-11-enoyl-[acyl-carrier protein] in the cytosol. 3-oxoacyl-[acyl-carrier-protein] synthase (n-C18:1) (EC 2.3.1.179, 2.3.1.41), encoded by HFBJIN_05830 or HFBJIN_20365.
- H+ + NADPH + 3-oxo-cis-vacc-11-enoyl-[acyl-carrier protein] <=> NADP + (R)-3-hydroxy-cis-vacc-11-enoyl-[acyl-carrier protein] in the cytosol. 3-oxoacyl-[acyl-carrier-protein] reductase (n-C18:1) (EC 1.1.1.100), encoded by HFBJIN_12485 or HFBJIN_17465 or HFBJIN_19930.
- (R)-3-hydroxy-cis-vacc-11-enoyl-[acyl-carrier protein] => H2O + trans-3-cis-11-vacceoyl-[acyl-carrier protein] in the cytosol. 3-hydroxyacyl-[acyl-carrier-protein] dehydratase (n-C18:1) (EC 4.2.1.59, 4.2.1.58, 4.2.1.60, 4.2.1.61), encoded by HFBJIN_05840.
- H+ + NADH + trans-3-cis-11-vacceoyl-[acyl-carrier protein] <=> NAD + Octadecenoyl-ACP in the cytosol. enoyl-[acyl-carrier-protein] reductase (NADH) (n-C18:1) (EC 1.3.1.9), encoded by HFBJIN_10850.
- ATP [cytosol] + CoA [cytosol] + H+ [extracellular space] + Decanoate [extracellular space] => PPi [cytosol] + 2 H+ [cytosol] + AMP [cytosol] + Decanoyl-CoA [cytosol]. fatty-acid-CoA ligase (decanoate transport via vectoral Co-A coupling) (EC 6.2.1.3), encoded by HFBJIN_10905.
- ATP [cytosol] + CoA [cytosol] + H+ [extracellular space] + ddca [extracellular space] => PPi [cytosol] + 2 H+ [cytosol] + AMP [cytosol] + Lauroyl-CoA [cytosol]. fatty-acid-CoA ligase (dodecanoate transport via vectoral Co-A coupling) (EC 6.2.1.3), encoded by HFBJIN_10905.
- ATP [cytosol] + CoA [cytosol] + H+ [extracellular space] + Myristic acid [extracellular space] => PPi [cytosol] + 2 H+ [cytosol] + AMP [cytosol] + Myristoyl-CoA [cytosol]. fatty-acid-CoA ligase (tetradecanoate transport via vectoral Co-A coupling) (EC 6.2.1.3), encoded by HFBJIN_10905.
- ATP [cytosol] + CoA [cytosol] + H+ [extracellular space] + tetradecenoate [extracellular space] => PPi [cytosol] + H+ [cytosol] + AMP [cytosol] + Tetradecenoyl-CoA [cytosol]. fatty-acid-CoA ligase (tetradecenoate transport via vectoral Co-A coupling) (EC 6.2.1.3), encoded by HFBJIN_10905.
- ATP [cytosol] + CoA [cytosol] + H+ [extracellular space] + Palmitate [extracellular space] => PPi [cytosol] + 2 H+ [cytosol] + AMP [cytosol] + Palmitoyl-CoA [cytosol]. fatty-acid-CoA ligase (hexadecanoate transport via vectoral Co-A coupling) (EC 6.2.1.3), encoded by HFBJIN_10905.
- ATP [cytosol] + CoA [cytosol] + H+ [extracellular space] + hexadecenoate [extracellular space] => PPi [cytosol] + H+ [cytosol] + AMP [cytosol] + Hexadecenoyl-CoA [cytosol]. fatty-acid-CoA ligase (hexadecenoate transport via vectoral Co-A coupling) (EC 6.2.1.3), encoded by HFBJIN_10905.
- ATP [cytosol] + CoA [cytosol] + H+ [extracellular space] + ocdca [extracellular space] => PPi [cytosol] + 2 H+ [cytosol] + AMP [cytosol] + strcoa [cytosol]. fatty-acid-CoA ligase (octadecanoate transport via vectoral Co-A coupling) (EC 6.2.1.3), encoded by HFBJIN_10905.
- ATP [cytosol] + CoA [cytosol] + H+ [extracellular space] + octadecenoate [extracellular space] => PPi [cytosol] + H+ [cytosol] + AMP [cytosol] + Octadecenoyl-CoA [cytosol]. fatty-acid-CoA ligase (octadecenoate transport via vectoral Co-A coupling) (EC 6.2.1.3), encoded by HFBJIN_10905.
- ATP [cytosol] + CoA [cytosol] + H+ [extracellular space] + Hexanoate [extracellular space] => PPi [cytosol] + 2 H+ [cytosol] + AMP [cytosol] + Hexanoyl-CoA [cytosol]. fatty-acid-CoA ligase (hexanoate transport via vectoral Co-A coupling) (EC 6.2.1.3), encoded by HFBJIN_10905.
- ATP [cytosol] + CoA [cytosol] + H+ [extracellular space] + octanoate [extracellular space] => PPi [cytosol] + 2 H+ [cytosol] + AMP [cytosol] + Octanoyl-CoA [cytosol]. fatty-acid-CoA ligase (octanoate transport via vectoral Co-A coupling) (EC 6.2.1.3), encoded by HFBJIN_10905.
- ATP + CoA + octadecynoate => PPi + AMP + Octadecynoyl-CoA in the cytosol. fatty-acid--CoA ligase (octadecynoate) (EC 6.2.1.3), encoded by HFBJIN_10905.
- H2O + Octadecanoyl-ACP => H+ + ACP + ocdca in the cytosol. fatty-acyl-ACP hydrolase (EC 3.1.2.14), no gene assigned.
- ATP + CoA + Fatty acid (Iso-C16:1) <=> PPi + H+ + AMP + Iso-C16:1 CoA in the cytosol. fatty-acid--CoA ligase (Iso-C16:1) (EC 6.2.1.3), encoded by HFBJIN_10905.
- ATP + CoA + Fatty acid (Anteiso-C17:1) <=> PPi + H+ + AMP + Anteiso-C17:1 CoA in the cytosol. fatty-acid--CoA ligase (anteiso-C17:1) (EC 6.2.1.3), encoded by HFBJIN_10905.
- ATP + CoA + Fatty acid (Iso-C17:1) <=> PPi + H+ + AMP + Iso-C17:1 CoA in the cytosol. fatty-acid--CoA ligase (Iso-C17:1) (EC 6.2.1.3), encoded by HFBJIN_10905.
- ATP + CoA + fa1 => PPi + AMP + Iso-C14:0 CoA in the cytosol. fatty-acid--CoA ligase (Iso-C14:0) (EC 6.2.1.3), encoded by HFBJIN_10905.
- ATP + CoA + fa4 => PPi + AMP + Anteiso-C15:0 CoA in the cytosol. fatty-acid--CoA ligase (anteiso-C15:0) (EC 6.2.1.3), encoded by HFBJIN_10905.
- ATP + CoA + fa3 => PPi + AMP + Iso-C15:0 CoA in the cytosol. fatty-acid--CoA ligase (Iso-C15:0) (EC 6.2.1.3), encoded by HFBJIN_10905.
- ATP + CoA + fa6 => PPi + AMP + Iso-C16:0 CoA in the cytosol. fatty-acid--CoA ligase (Iso-C16:0) (EC 6.2.1.3), encoded by HFBJIN_10905.
- ATP + CoA + fa11 => PPi + AMP + Iso-C17:0 CoA in the cytosol. fatty-acid--CoA ligase (Iso-C17:0) (EC 6.2.1.3), encoded by HFBJIN_10905.
- ATP + CoA + Oleate => PPi + H+ + AMP + cis-octadec-9-enoyl-coa in the cytosol. acyl coa transferase (c18:1(c9)) (EC 6.2.1.3), encoded by HFBJIN_10905. MetaNetX MNXR122919.
- 12 H+ + 8 NADPH + 4 Malonyl-acyl-carrierprotein- + Iso-C6:0 ACP => 4 H2O + 4 CO2 + 8 NADP + 4 ACP + Iso-C14:0 ACP in the cytosol. b-ketoacyl synthetase (Iso-C14:0) (EC 2.3.1.179, 2.3.1.41), encoded by HFBJIN_05830 or HFBJIN_20365.
- 12 H+ + 8 NADPH + 4 Malonyl-acyl-carrierprotein- + Iso-C7:0 ACP => 4 H2O + 4 CO2 + 8 NADP + 4 ACP + iso-C15:0 ACP in the cytosol. b-ketoacyl synthetase (Iso-C15:0) (EC 2.3.1.179, 2.3.1.41), encoded by HFBJIN_05830 or HFBJIN_20365.
- 15 H+ + 10 NADPH + 5 Malonyl-acyl-carrierprotein- + Fatty Acid (n-C5:0 ACP) => 5 H2O + 5 CO2 + 10 NADP + 5 ACP + pentadecanoyl-ACP (n-C15:0ACP) in the cytosol. b-ketoacyl synthetase (C15:0) (EC 2.3.1.179, 2.3.1.41), encoded by HFBJIN_05830 or HFBJIN_20365.
- 15 H+ + 10 NADPH + 5 Malonyl-acyl-carrierprotein- + Iso-C6:0 ACP => 5 H2O + 5 CO2 + 10 NADP + 5 ACP + Iso-C16:0 ACP in the cytosol. b-ketoacyl synthetase (Iso-C16:0) (EC 2.3.1.179, 2.3.1.41), encoded by HFBJIN_05830 or HFBJIN_20365.
- 18 H+ + 12 NADPH + 6 Malonyl-acyl-carrierprotein- + Fatty Acid (n-C5:0 ACP) => 6 H2O + 6 CO2 + 12 NADP + 6 ACP + heptadecanoyl-ACP (n-C17:0ACP) in the cytosol. b-ketoacyl synthetase (C17:0) (EC 2.3.1.179, 2.3.1.41), encoded by HFBJIN_05830 or HFBJIN_20365.
- H+ + Malonyl-acyl-carrierprotein- => CO2 + Acetyl-ACP in the cytosol. MALONYL-ACPDECARBOX-RXN (EC 2.3.1.179, 2.3.1.41), encoded by HFBJIN_05830 or HFBJIN_20365.
- H+ + Malonyl-acyl-carrierprotein- + Acetyl-ACP => CO2 + Acetoacetyl-ACP + ACP in the cytosol. Acyl-[acyl-carrier-protein]:malonyl-[acyl-carrier-protein] C-acyltransferase (decarboxylating) (EC 2.3.1.179, 2.3.1.41), encoded by HFBJIN_05810 or HFBJIN_05830 or HFBJIN_10905 or HFBJIN_20365. KEGG R04355; MetaNetX MNXR100912.

Subsystem: palmitate biosynthesis II (type II fatty acid synthase)